One subsystem of Generic genome-scale metabolic model of Homo sapiens (QuantitativeBiology/ai-hackathon-humangem), a genome-scale metabolic model of Homo sapiens: 233 reactions and 87 genes (part 2 of 2).

117. cytochrome P450 (3beta,7alpha-dihydroxy-5-cholestenoate), EC 1.14.15.15
   3beta,7alpha-dihydroxy-5-cholestenoate + NADP+ -> 7alpha-hydroxy-3-oxo-4-cholestenoic acid + H+ + NADPH  (mitochondria)
   Genes: CYP27A1
   Evidence: PMID 9660774

118. cytochrome P450 (26-hydroxycholesterol), EC 1.14.13.-
   26-hydroxycholesterol + H+ + NADPH + O2 -> cholest-5-ene-3beta,7alpha,27-triol + H2O + NADP+  (mitochondria)
   Genes: CYP2E1 or CYP27A1
   Evidence: PMID 11181760, 11067870, 11454857

119. cytochrome P450, EC 1.14.15.15
   cholest-5-ene-3beta,7alpha,27-triol + H+ + 2 NADPH + 2 O2 -> 3beta,7alpha-dihydroxy-5-cholestenoate + 3 H2O + 2 NADP+  (mitochondria)
   Genes: CYP27A1
   Evidence: PMID 9660774

120. cytochrome P450 (27-hydroxycholesterol), EC 1.14.14.29
   26-hydroxycholesterol + H+ + NADPH + O2 -> cholest-5-ene-3beta,7alpha,27-triol + H2O + NADP+  (cytosol)
   Genes: CYP7B1
   Evidence: PMID 10588945

121. hydroxy-delta-5-steroid dehydrogenase, 3 beta- and steroid delta-isomerase, EC 1.1.1.181
   cholest-5-ene-3beta,7alpha,27-triol + NAD+ -> 4-cholesten-7alpha,27-diol-3-one + H+ + NADH  (cytosol)
   Genes: HSD3B7
   Evidence: PMID 12679481, 11067870

122. cytochrome P450 (4-cholesten-7alpha,27-diol-3-one), EC 1.14.14.139
   4-cholesten-7alpha,27-diol-3-one + H+ + NADPH + O2 -> 4-cholesten-7alpha,12alpha,27-triol-3-one + H2O + NADP+  (cytosol)
   Genes: CYP8B1
   Evidence: PMID 10051404

123. aldo-keto reductase (4-cholesten-7alpha,12alpha,27-triol-3-one), EC 1.3.1.3
   4-cholesten-7alpha,12alpha,27-triol-3-one + H+ + NADPH -> 5beta-cholestan-7alpha,12alpha,27-triol-3-one + NADP+  (cytosol)
   Genes: AKR1D1
   Evidence: PMID 7508385

124. aldo-keto reductase (5beta-cholestan-7alpha,12alpha,27-triol-3-one), EC 1.1.1.50
   5beta-cholestan-7alpha,12alpha,27-triol-3-one + H+ + NADPH -> 5beta-cholestane-3alpha,7alpha,12alpha,26-tetrol + NADP+  (cytosol)
   Genes: AKR1C4
   Evidence: PMID 11158055

125. cytochrome P450 (5beta-cholestane-3alpha,7alpha,12alpha,26-tetrol), EC 1.1.1.1
   5beta-cholestane-3alpha,7alpha,12alpha,26-tetrol + NAD+ -> (25R)-3alpha,7alpha,12alpha-trihydroxy-5beta-cholestan-26-al + H+ + NADH  (cytosol)
   Genes: ADH1B
   Evidence: PMID 6338006, 5723340, 1591235

126. 3alpha,7alpha,12alpha-Trihydroxy-5beta-cholestan-26-al:NAD+ 26-oxidoreductase
   (25R)-3alpha,7alpha,12alpha-trihydroxy-5beta-cholestan-26-al + H2O + NAD+ -> 3alpha,7alpha,12alpha-trihydroxy-5beta-cholestanate + 2 H+ + NADH  (cytosol)
   Evidence: PMID 1591235, 5723340, 5914340, 1708392, 11412116

127. 3alpha,7alpha,12alpha-trihydroxy-5beta-cholestanoate:CoA ligase (AMP-forming), EC 6.2.1.7
   3alpha,7alpha,12alpha-trihydroxy-5beta-cholestanate + ATP + CoA -> 25(R)THCA-CoA + AMP + PPi  (cytosol)
   Genes: SLC27A5 or SLC27A2
   Evidence: PMID 10479480, 10749848, 11980911

128. 5beta-cholestane... to 3alpha,7alpha,12alpha... conversion
   5beta-cholestane-3alpha,7alpha,12alpha,27,27-pentaol <-> (25R)-3alpha,7alpha,12alpha-trihydroxy-5beta-cholestan-26-al + H2O  (cytosol)
   Evidence: PMID 9210654, 9660774

129. cytochrome P450 (5beta-cholestane-3alpha,7alpha,12alpha,27-tetraol), EC 1.14.13.-
   5beta-cholestane-3alpha,7alpha,12alpha,26-tetrol + H+ + NADPH + O2 -> 5beta-cholestane-3alpha,7alpha,12alpha,27,27-pentaol + H2O + NADP+  (cytosol)
   Genes: CYP2E1 or CYP27A1
   Evidence: PMID 9210654, 9660774

130. aldo-keto reductase (4-cholesten-7alpha,27-diol-3-one), EC 1.3.1.3
   4-cholesten-7alpha,27-diol-3-one + H+ + NADPH -> 5beta-cholestan-7alpha,27-diol-3-one + NADP+  (cytosol)
   Genes: AKR1D1
   Evidence: PMID 7508385

131. aldo-keto reductase (5beta-cholestan-7alpha,27-diol-3-one), EC 1.1.1.50
   5beta-cholestan-7alpha,27-diol-3-one + H+ + NADPH -> 5beta-cholestane-3alpha,7alpha,26-triol + NADP+  (cytosol)
   Genes: AKR1C4
   Evidence: PMID 11158055

132. alcohol dehydrogenase (3alpha,7alpha-dihydroxy-5beta-cholestan-26-al), EC 1.1.1.1
   3alpha,7alpha-dihydroxy-5beta-cholestan-26-al + H+ + NADH <-> 5beta-cholestane-3alpha,7alpha,26-triol + NAD+  (cytosol)
   Genes: ADHFE1 or ADH6 or ADH1A or ADH7 or ADH1B or ADH5 or ADH4 or ADH1C
   Evidence: PMID 5487878, 6338006, 6379302

133. methionine synthase (cholest-5-ene-3beta,7alpha,27-triol), EC 2.1.1.13
   cholest-5-ene-3beta,7alpha,27-triol + H+ + 2 NADPH + 2 O2 -> 3beta,7alpha-dihydroxy-5-cholestenoate + 3 H2O + 2 NADP+  (cytosol)
   Evidence: PMID 9660774

134. 3beta,7alpha-dihydroxy-5-cholestenoate oxidation
   3beta,7alpha-dihydroxy-5-cholestenoate + NADP+ <-> 7alpha-hydroxy-3-oxo-4-cholestenoic acid + H+ + NADPH  (cytosol)
   Evidence: PMID 9660774

135. cholesterol 25-hydroxylase (cholesterol), EC 1.14.99.38
   cholesterol + H+ + NADPH + O2 -> 25-hydroxycholesterol + H2O + NADP+  (endoplasmic reticulum)
   Genes: CH25H
   Evidence: PMID 9852097

136. cytochrome P450 (25-hydroxycholesterol), EC 1.14.14.29
   25-hydroxycholesterol + H+ + NADPH + O2 -> cholest-5-ene-3beta,7alpha,25-triol + H2O + NADP+  (endoplasmic reticulum)
   Genes: CYP7B1
   Evidence: PMID 10588945

137. cholest-5-ene-3beta,7alpha,25-triol:NAD+ 3-oxidoreductase, EC 1.1.1.181
   7alpha,25-dihydroxy-4-cholesten-3-one + H+ + NADH <-> cholest-5-ene-3beta,7alpha,25-triol + NAD+  (endoplasmic reticulum)
   Genes: HSD3B7

138. cytochrome P450 (5beta-cholestan-3alpha,7alpha,12alpha-triol), EC 1.14.14.55
   5beta-cholestan-3alpha,7alpha,12alpha-triol + H+ + NADPH + O2 -> 5beta-cholestane-3alpha,7alpha,12alpha,25-tetrol + H2O + NADP+  (endoplasmic reticulum)
   Genes: CYP3A4
   Evidence: PMID 11454857, 9931427, 10706592

139. cytochrome P450 (5beta-cholestane-3alpha,7alpha,12alpha,25-tetrol), EC 1.14.15.15
   5beta-cholestane-3alpha,7alpha,12alpha,25-tetrol + H+ + NADPH + O2 -> 5beta-cholestane-3alpha,7alpha,12alpha,24s,25-pentol + H2O + NADP+  (endoplasmic reticulum)
   Genes: CYP27A1
   Evidence: PMID 11454857

140. 3alpha,7alpha,12alpha,25-tetrahydroxy-5beta-cholestane-24-one reduction, EC 1.1.1.-
   3alpha,7alpha,12alpha,25-tetrahydroxy-5beta-cholestane-24-one + H+ + NADPH <-> 5beta-cholestane-3alpha,7alpha,12alpha,24s,25-pentol + NADP+  (endoplasmic reticulum)
   Genes: HSD17B14 or HSD3B7 or DHRS2 or HTATIP2 or RDH10 or MDH1B or RDH12 or CBR4 or CTBP1 or BDH2 or HSD11B1L or SDR9C7 or HSD11B2 or SDR42E2 or SDR42E1 or WWOX or AKR1C1 or ADH5 or AKR1B10 or HSD17B11 or AKR1C4 or HSD17B8 or AKR1B15 or RDH14
   Evidence: PMID 9931427, 10706592

141. cytochrome P450 (5beta-cholestane-3alpha,7alpha,12alpha,25-tetrol), EC 1.14.14.55
   5beta-cholestane-3alpha,7alpha,12alpha,25-tetrol + H+ + NADPH + O2 -> 5beta-cholestane-3alpha,7alpha,12alpha,23,25-pentol + H2O + NADP+  (endoplasmic reticulum)
   Genes: CYP3A4
   Evidence: PMID 10706592, 11454857, 9931427

142. cytochrome P450 (5beta-cholestane-3alpha,7alpha,12alpha,25-tetrol), EC 1.14.14.55
   5beta-cholestane-3alpha,7alpha,12alpha,25-tetrol + H+ + NADPH + O2 -> 5beta-cholestane-3alpha,7alpha,12alpha,24r,25-pentol + H2O + NADP+  (endoplasmic reticulum)
   Genes: CYP3A4
   Evidence: PMID 11454857, 9931427, 10706592

143. cytochrome P450 (5beta-cholestane-3alpha,7alpha,12alpha,25-tetrol), EC 1.14.14.55
   5beta-cholestane-3alpha,7alpha,12alpha,25-tetrol + H+ + NADPH + O2 -> 5beta-cholestane-3alpha,7alpha,12alpha,25,27-pentol + H2O + NADP+  (endoplasmic reticulum)
   Genes: CYP3A4
   Evidence: PMID 11454857, 9931427, 10706592

144. cytochrome P450 (cholate), EC 1.14.14.23
   cholate + H2O + NADP+ -> 3alpha,12alpha-dihydroxy-5beta-cholanate + H+ + NADPH + O2  (endoplasmic reticulum)
   Genes: CYP7A1
   Evidence: PMID 12393855, 11344576

145. cholate-CoA ligase (3alpha,12alpha-dihydroxy-5beta-cholanate), EC 6.2.1.7
   3alpha,12alpha-dihydroxy-5beta-cholanate + ATP + CoA -> AMP + deoxycholoyl-CoA + PPi  (endoplasmic reticulum)
   Genes: SLC27A5 or SLC27A2
   Evidence: PMID 6639941

146. UDP-Glucuronosyltransferase (UGT) ER (deoxycholic acid), EC 2.4.1.17
   3alpha,12alpha-dihydroxy-5beta-cholanate + UDP-glucuronate -> UDP + Deoxycholic acid-24glucuronide, CDA-24G  (endoplasmic reticulum)
   Genes: UGT2B7 or UGT2A1
   Evidence: PMID 23756265, 21995321

147. UDP-Glucuronosyltransferase (UGT) ER (deoxycholic acid), EC 2.4.1.17
   3alpha,12alpha-dihydroxy-5beta-cholanate + UDP-glucuronate -> UDP + Deoxycholic acid-3glucuronide, CDA-3G  (endoplasmic reticulum)
   Genes: UGT2B7 or UGT2A1
   Evidence: PMID 23756265, 21995321

148. bile acid-CoA:amino acid N-acyltransferase (taurodeoxycholate), EC 2.3.1.65
   CoA + H+ + taurodeoxycholate <-> deoxycholoyl-CoA + taurine  (peroxisome)
   Genes: BAAT
   Evidence: PMID 11980911, 11980911, 10884298

149. bile acid-CoA:amino acid N-acyltransferase (lithocholate), EC 6.2.1.-, 2.3.1.65
   ATP + lithocholate + taurine -> AMP + H+ + PPi + taurolithocholate  (peroxisome)
   Genes: BAAT
   Evidence: PMID 11980911, 11980911

150. cytochrome P450 (lithocholate), EC 1.14.14.57
   2 H+ + lithocholate + NADPH + O2 -> H2O + hyodeoxycholate + NADP+  (cytosol)
   Genes: CYP3A4

151. cholate-CoA ligase (hyodeoxycholate), EC 6.2.1.7
   ATP + CoA + hyodeoxycholate -> AMP + H+ + PPi + hyodeoxycholoyl-CoA  (cytosol)

152. hyodeoxycholoyl-CoA hydrolysis
   H2O + hyodeoxycholoyl-CoA -> CoA + hyodeoxycholate  (cytosol)

153. UDP-Glucuronosyltransferase (UGT) cytosolic (hyodeoxycholic acid), EC 2.4.1.17
   hyodeoxycholate + UDP-glucuronate -> H+ + UDP + Hyodeoxycholic acid-24glucuronide, HDCA-24G  (cytosol)
   Genes: UGT2A3 or UGT2A1 or UGT1A3
   Evidence: PMID 10529008, 8244999, 21995321, 23756265

154. UDP-Glucuronosyltransferase (UGT) cytosolic (hyodeoxycholic acid), EC 2.4.1.17
   hyodeoxycholate + UDP-glucuronate -> H+ + UDP + Hyodeoxycholic acid-6glucuronide, HDCA-6G  (cytosol)
   Genes: UGT2A3 or UGT2B4 or UGT2B7 or UGT2A1
   Evidence: PMID 10529008, 8244999, 23756265

155. glycine to glycohyodeoxycholic acid conversion
   glycine + hyodeoxycholoyl-CoA -> CoA + H+ + glycohyodeoxycholic acid  (cytosol)

156. cytochrome P450 (lithocholate), EC 1.14.14.139
   H+ + lithocholate + NADPH + O2 -> 3alpha,12alpha-dihydroxy-5beta-cholanate + H2O + NADP+  (cytosol)
   Genes: CYP8B1
   Evidence: PMID 11980911

157. cytochrome P450 (lithocholate), EC 1.14.14.139
   H+ + lithocholate + NADPH + O2 -> 3alpha,12alpha-dihydroxy-5beta-cholanate + H2O + NADP+  (endoplasmic reticulum)
   Genes: CYP8B1
   Evidence: PMID 11980911

158. bile acid-CoA:amino acid N-acyltransferase (glycine), EC 6.2.1.-, 2.3.1.65
   ATP + glycine + lithocholate -> AMP + glycolithocholate + H+ + PPi  (cytosol)
   Genes: BAAT
   Evidence: PMID 11980911, 11980911

159. sulfotransferase (glycolithocholate), EC 2.8.2.14
   glycolithocholate + PAPS -> H+ + PAP + sulfoglycolithocholate  (cytosol)
   Genes: SULT2A1

160. bile acid-CoA:amino acid N-acyltransferase (glycine), EC 6.2.1.-, 2.3.1.65
   ATP + glycine + lithocholate -> AMP + glycolithocholate + H+ + PPi  (peroxisome)
   Genes: BAAT
   Evidence: PMID 11980911, 11980911

161. Steroid Delta-Isomerase, EC 5.3.3.1
   7alpha-hydroxycholesterol + NAD+ <-> 7alpha-hydroxycholest-4-en-3-one + H+ + NADH  (cytosol)
   Evidence: PMID 10599696, 11067870, 11454857, 1401999

162. 7alpha-Hydroxy-5beta-cholestan-3-one:NADP+ delta4-oxidoreductase, EC 1.3.1.3, 1.3.99.6
   7alpha-hydroxycholest-4-en-3-one + H+ + NADPH -> 7alpha-hydroxy-5beta-cholestan-3-one + NADP+  (cytosol)
   Genes: AKR1D1
   Evidence: PMID 7508385

163. 3alpha,7alpha-Dihydroxy-5beta-cholestane:NADP+ oxidoreductase (B-specific), EC 1.1.1.213, 1.1.1.50
   7alpha-hydroxy-5beta-cholestan-3-one + H+ + NADPH -> 5beta-cholestane-3alpha,7alpha-diol + NADP+  (cytosol)
   Genes: AKR1C2 or AKR1C1 or AKR1C3 or AKR1C4
   Evidence: PMID 1554355, 1591235, 3459552

164. cytochrome P450 (5beta-cholestane-3alpha,7alpha-diol), EC 1.14.15.15
   5beta-cholestane-3alpha,7alpha-diol + H+ + NADPH + O2 -> 5beta-cholestane-3alpha,7alpha,26-triol + H2O + NADP+  (cytosol)
   Genes: CYP27A1
   Evidence: PMID 1708392, 2019602, 9660774

165. alcohol dehydrogenase (5beta-cholestane-3alpha,7alpha-diol), EC 1.1.1.1
   5beta-cholestane-3alpha,7alpha-diol + H+ + NADPH + O2 -> 5beta-cholestane-3alpha,7alpha,27-triol + H2O + NADP+  (cytosol)
   Evidence: PMID 11454857

166. N(1)-acetylpolyamine oxidase (5beta-cholestane-3alpha,7alpha,27-triol), EC 1.5.3.13, 1.5.3.14, 1.5.3.15, 1.5.3.16, 1.5.3.17
   5beta-cholestane-3alpha,7alpha,27-triol + NAD+ <-> 3alpha,7alpha-dihydroxy-5beta-cholestan-26-al + H+ + NADH  (cytosol)
   Evidence: PMID 9660774

167. 3alpha,7alpha-Dihydroxy-5beta-cholestan-26-al:NAD+ oxidoreductase, EC 1.2.1.3
   3alpha,7alpha-dihydroxy-5beta-cholestan-26-al + H2O + NAD+ <-> 3alpha,7alpha-dihydroxy-5beta-cholestanate + 2 H+ + NADH  (cytosol)
   Genes: ALDH3A2 or ALDH2 or ALDH1B1 or ALDH9A1 or ALDH7A1
   Evidence: PMID 11182138, 8155713, 9538213

168. 3alpha,7alpha-dihydroxy-5beta-cholestanate:CoA ligase (AMP-forming), EC 6.2.1.28, 6.2.1.7
   3alpha,7alpha-dihydroxy-5beta-cholestanate + ATP + CoA -> 25(R)DHCA-CoA + AMP + PPi  (cytosol)
   Genes: SLC27A5 or SLC27A2
   Evidence: PMID 10479480, 10749848, 11980911

169. propionyl-CoA C2-trimethyltridecanoyltransferase, EC 2.3.1.176
   25(R)DHCA-CoA + CoA + O2 -> chenodeoxycholoyl-CoA + H2O + propanoyl-CoA  (cytosol)
   Evidence: PMID 10706581

170. chenodeoxycholoyl-CoA hydrolase, EC 3.1.2.2
   chenodeoxycholoyl-CoA + H2O -> chenodiol + CoA + H+  (cytosol)
   Genes: ACOT4 or ACOT8 or BAAT
   Evidence: PMID 11673457, 11454857, 10944470, 10817395

171. chenodeoxycholate:CoA ligase (AMP-forming), EC 6.2.1.7
   ATP + chenodiol + CoA -> AMP + chenodeoxycholoyl-CoA + PPi  (cytosol)
   Genes: SLC27A5
   Evidence: PMID 10749848, 10884298, 15026425, 438652, 6173037

172. 3alpha,7alpha-dihydroxy-5beta-cholanoyl-CoA:glycine N-choloyltransferase, EC 2.3.1.65
   chenodeoxycholoyl-CoA + glycine -> CoA + glycochenodeoxycholate  (cytosol)
   Genes: BAAT
   Evidence: PMID 12810727, 6884990

173. Glycochenodeoxycholic acid sulfotransferase, EC 2.8.2.14
   glycochenodeoxycholate + PAPS -> H+ + PAP + Glycochenodeoxycholic acid 3-sulfate  (cytosol)
   Genes: SULT2A1
   Evidence: PMID 16949895, 19131563, 25210150

174. sulfotransferase (chenodiol), EC 2.8.2.14
   chenodiol + PAPS -> H+ + PAP + sulfochenodeoxycholate  (cytosol)
   Genes: SULT2A1
   Evidence: PMID 19131563, 16949895

175. steroid sulfatase (sulfochenodeoxycholate), EC 3.1.6.2
   H2O + sulfochenodeoxycholate -> chenodiol + H+ + sulfate  (cytosol)
   Genes: STS
   Evidence: PMID 1606923, 10049998

176. Formation of 7-Ketolithocholate
   chenodiol + H+ + NADPH + O2 -> 2 H2O + NADP+ + 7-Ketolithocholate  (cytosol)
   Evidence: PMID 11344576, 6631218

177. Formation of Ursodeoxycholate
   H+ + NADPH + 7-Ketolithocholate -> NADP+ + ursodeoxycholate  (cytosol)
   Evidence: PMID 11344576, 6631218

178. ursodeoxycholate activation
   ATP + CoA + ursodeoxycholate -> AMP + PPi + ursodeoxycholoyl-CoA  (cytosol)

179. ursodeoxycholoyl-CoA hydrolysis
   H2O + ursodeoxycholoyl-CoA -> CoA + H+ + ursodeoxycholate  (cytosol)

180. Formation of Ursodeoxycholyl Coa
   ATP + CoA + ursodeoxycholate -> AMP + PPi + ursodeoxycholyl-CoA  (cytosol)
   Evidence: PMID 11344576, 6631218

181. Formation of Glycoursodeoxycholate
   glycine + ursodeoxycholyl-CoA -> CoA + glycoursodeoxycholate  (cytosol)
   Genes: BAAT
   Evidence: PMID 11344576, 6631218

182. Transport of Bile Acid, Glycoursodeoxycholate, Active Transport
   ATP [cytosol] + glycoursodeoxycholate [cytosol] + H2O [cytosol] -> ADP [cytosol] + glycoursodeoxycholate [extracellular] + H+ [cytosol] + Pi [cytosol]
   Genes: ABCB11 or ABCC3 or ABCC11
   Evidence: PMID 19498215

183. Glycoursodeoxycholic acid sulfotransferase, EC 2.8.2.14
   glycoursodeoxycholate + PAPS -> H+ + PAP + Glycoursodeoxycholic acid 3-sulfate  (cytosol)
   Genes: SULT2A1
   Evidence: PMID 16949895, 19131563, 25210150

184. Ursodeoxycholic acid sulfotransferase, EC 2.8.2.14
   PAPS + ursodeoxycholate -> H+ + PAP + Ursodeoxycholic acid 3-sulfate  (cytosol)
   Genes: SULT2A1
   Evidence: PMID 16949895, 19131563, 25210150

185. glycine to glycoursodeoxycholate conversion
   glycine + ursodeoxycholoyl-CoA -> CoA + glycoursodeoxycholate  (cytosol)

186. 3-dehydro-chenodehydroxycholic acid formation, EC 1.14.14.57
   chenodiol + H+ + NADPH + O2 -> 2 H2O + NADP+ + 3-dehydrochenodeoxycholic acid  (cytosol)
   Genes: CYP3A4
   Evidence: PMID 15708356, 17263554

187. UDP-Glucuronosyltransferase (UGT) cytosolic (chenodeoxycholic acid), EC 2.4.1.17
   chenodiol + UDP-glucuronate -> UDP + Chenodeoxycholic acid-24glucuronide, CDCA-24G  (cytosol)
   Genes: UGT2A3 or UGT2A1 or UGT1A3
   Evidence: PMID 17058234, 23756265, 25210150

188. UDP-Glucuronosyltransferase (UGT) cytosolic (chenodeoxycholic acid), EC 2.4.1.17
   chenodiol + UDP-glucuronate -> UDP + Chenodeoxycholic acid-3glucuronide, CDCA-3G  (cytosol)
   Genes: UGT2A3 or UGT2B7 or UGT2A1
   Evidence: PMID 17058234, 23756265, 25210150, 16749861, 10529008

189. Chenodeoxycholic acid 6alpha-hydroxylase, EC 1.14.14.57
   chenodiol + H+ + NADPH + O2 -> H2O + NADP+ + hyocholic acid  (cytosol)
   Genes: CYP3A4
   Evidence: PMID 10216279, 17263554

190. cholate-CoA ligase (hyocholic acid), EC 6.2.1.7
   ATP + CoA + hyocholic acid -> AMP + PPi + hyocholoyl-CoA  (cytosol)
   Evidence: PMID 12810727, 6884990

191. hyocholoyl-CoA hydrolysis
   H2O + hyocholoyl-CoA -> CoA + H+ + hyocholic acid  (cytosol)
   Evidence: PMID 12810727, 6884990

192. UDP-Glucuronosyltransferase (UGT) cytosolic (hyocholic acid), EC 2.4.1.17
   UDP-glucuronate + hyocholic acid -> UDP + Hyocholic acid-24glucuronide, HCA-24G  (cytosol)
   Genes: UGT2A3 or UGT2B7 or UGT2A1
   Evidence: PMID 10529008, 8244999, 21995321, 23756265

193. UDP-Glucuronosyltransferase (UGT) cytosolic (hyocholic acid), EC 2.4.1.17
   UDP-glucuronate + hyocholic acid -> UDP + Hyocholic acid-6glucuronide, HCA-6G  (cytosol)
   Genes: UGT2B4 or UGT2B7
   Evidence: PMID 10529008, 8244999, 23756265

194. glycine to glycohyocholic acid conversion
   glycine + hyocholoyl-CoA -> CoA + H+ + glycohyocholic acid  (cytosol)
   Evidence: PMID 12810727, 6884990

195. Delta(3)-Delta(2)-enoyl-CoA isomerase, EC 5.3.3.8
   3alpha,7alpha-dihydroxy-5beta-cholestan-26-al + H2O + NADP+ <-> 3alpha,7alpha-dihydroxy-5beta-cholestanate + 2 H+ + NADPH  (cytosol)
   Evidence: PMID 9660774

196. 3alpha,7alpha-Dihydroxy-5beta-cholestane:NAD+ oxidoreductase (B-specific), EC 1.1.1.50
   7alpha-hydroxy-5beta-cholestan-3-one + H+ + NADH -> 5beta-cholestane-3alpha,7alpha-diol + NAD+  (cytosol)
   Genes: AKR1C4
   Evidence: PMID 1554355, 1591235, 3459552

197. steroid Delta-isomerase (26-hydroxycholesterol), EC 5.3.3.1
   26-hydroxycholesterol + NADP+ <-> 3beta-hydroxy-5-cholestenal + H+ + NADPH  (cytosol)
   Evidence: PMID 9660774

198. quinine 3-monooxygenase (3beta-hydroxy-5-cholestenal), EC 1.14.14.55
   3beta-hydroxy-5-cholestenal + H2O + NADP+ <-> 3beta-hydroxy-5-cholestene-27-oate + 2 H+ + NADPH  (cytosol)
   Evidence: PMID 9660774

199. 3beta-hydroxy-5-cholestene-27-oate hydroxylation
   3beta-hydroxy-5-cholestene-27-oate + H+ + NADPH + O2 -> 3beta,7alpha-dihydroxy-5-cholestenoate + H2O + NADP+  (cytosol)
   Evidence: PMID 9660774

200. propionyl-CoA C2-trimethyltridecanoyltransferase, EC 2.3.1.176
   25(R)DHCA-CoA + CoA + O2 <-> chenodeoxycholoyl-CoA + H2O + propanoyl-CoA  (mitochondria)
   Genes: SCP2
   Evidence: PMID 10706581

201. palmitoyl-CoA hydrolase, EC 3.1.2.2
   chenodeoxycholoyl-CoA + H2O <-> chenodiol + CoA + H+  (mitochondria)
   Genes: ACOT7 or ACOT2
   Evidence: PMID 10817395, 10944470, 11454857, 11673457

202. palmitoyl-CoA hydrolase (propanoyl-CoA), EC 3.1.2.2
   H2O + propanoyl-CoA -> CoA + H+ + propanoate  (mitochondria)
   Genes: ACOT7 or ACOT2 or BAAT or ACOT4 or ACOT1 or ACOT6 or ACOT9
   Evidence: PMID 11013297, 11013297

203. peroxidase (5beta-cholestane-3alpha,7alpha,12alpha,24s,25-pentol), EC 1.11.1.7
   5beta-cholestane-3alpha,7alpha,12alpha,24s,25-pentol + NADP+ <-> 3alpha,7alpha,12alpha,25-tetrahydroxy-5beta-cholestane-24-one + H+ + NADPH  (cytosol)
   Evidence: PMID 10706592, 9931427

204. Aldehyde Dehydrogenase (NAD+), EC 1.2.1.3
   3alpha,7alpha,12alpha-trihydroxy-5beta-cholestanate + 2 H+ + NADH <-> (25R)-3alpha,7alpha,12alpha-trihydroxy-5beta-cholestan-26-al + H2O + NAD+  (endoplasmic reticulum)
   Genes: ALDH3A2 or ALDH3A1
   Evidence: PMID 1591235

205. L-Cysteine:oxygen oxidoreductase, EC 1.13.11.20
   cysteine + O2 -> 3-sulfinoalanine + 2 H+  (cytosol)
   Genes: CDO1
   Evidence: PMID 7524679

206. 3-sulfino-L-alanine carboxy-lyase, EC 4.1.1.15, 4.1.1.29
   3-sulfinoalanine + 2 H+ -> CO2 + hypotaurine  (cytosol)
   Genes: GAD1 or CSAD
   Evidence: PMID 1516767, 6128735, 6956856

207. 3-sulfinoalanine to L-cysteate conversion
   2 3-sulfinoalanine + 2 H+ + O2 -> 2 L-cysteate  (cytosol)

208. 3-sulfo-L-alanine carboxy-lyase (taurine-forming), EC 4.1.1.15, 4.1.1.29
   H+ + L-cysteate -> CO2 + taurine  (cytosol)
   Genes: CSAD

209. Cysteamine:oxygen oxidoreductase, EC 1.13.11.19
   cysteamine + O2 -> H+ + hypotaurine  (cytosol)
   Genes: ADO
   Evidence: PMID 17153586, 17581819, 3657558

210. 3-sulfinoalanine to L-cysteate conversion
   2 3-sulfinoalanine + 2 H+ + O2 -> 2 L-cysteate  (mitochondria)

211. 3-dehydro-lithocholic acid formation, EC 1.14.14.57
   H+ + lithocholate + NADPH + O2 -> 2 H2O + NADP+ + 3-dehydro-Lithocholate  (cytosol)
   Genes: CYP3A4
   Evidence: PMID 15708356, 17263554

212. UDP-Glucuronosyltransferase (UGT) (cholic acid), EC 2.4.1.17
   cholate + UDP-glucuronate -> UDP + Cholic acid-24glucuronide, CA-24G  (endoplasmic reticulum)
   Genes: UGT2A1
   Evidence: PMID 10529008, 8244999, 21995321, 23756265

213. UDP-Glucuronosyltransferase (UGT) (chenodeoxycholic acid), EC 2.4.1.17
   chenodiol + UDP-glucuronate -> UDP + Chenodeoxycholic acid-24glucuronide, CDCA-24G  (endoplasmic reticulum)
   Genes: UGT2A3 or UGT2A1 or UGT1A3
   Evidence: PMID 17058234, 23756265, 25210150

214. UDP-Glucuronosyltransferase (UGT) ER (chenodeoxycholic acid), EC 2.4.1.17
   chenodiol + UDP-glucuronate -> UDP + Chenodeoxycholic acid-3glucuronide, CDCA-3G  (endoplasmic reticulum)
   Genes: UGT2A3 or UGT2B7 or UGT2A1
   Evidence: PMID 17058234, 23756265, 25210150, 16749861, 10529008

215. UDP-Glucuronosyltransferase (UGT) (hyocholic acid), EC 2.4.1.17
   UDP-glucuronate + hyocholic acid -> UDP + Hyocholic acid-24glucuronide, HCA-24G  (endoplasmic reticulum)
   Genes: UGT2A3 or UGT2B7 or UGT2A1
   Evidence: PMID 10529008, 8244999, 21995321, 23756265

216. UDP-Glucuronosyltransferase (UGT) ER (hyocholic acid), EC 2.4.1.17
   UDP-glucuronate + hyocholic acid -> UDP + Hyocholic acid-6glucuronide, HCA-6G  (endoplasmic reticulum)
   Genes: UGT2B4 or UGT2B7
   Evidence: PMID 10529008, 8244999, 23756265

217. UDP-Glucuronosyltransferase (UGT) (hyodeoxycholic acid), EC 2.4.1.17
   hyodeoxycholate + UDP-glucuronate -> H+ + UDP + Hyodeoxycholic acid-24glucuronide, HDCA-24G  (endoplasmic reticulum)
   Genes: UGT2A3 or UGT2A1 or UGT1A3
   Evidence: PMID 10529008, 8244999, 21995321, 23756265

218. UDP-Glucuronosyltransferase (UGT) ER (hyodeoxycholic acid), EC 2.4.1.17
   hyodeoxycholate + UDP-glucuronate -> H+ + UDP + Hyodeoxycholic acid-6glucuronide, HDCA-6G  (endoplasmic reticulum)
   Genes: UGT2A3 or UGT2B4 or UGT2B7 or UGT2A1
   Evidence: PMID 10529008, 8244999, 23756265

219. UDP-Glucuronosyltransferase (UGT) cytosolic (lithocholic acid), EC 2.4.1.17
   lithocholate + UDP-glucuronate -> UDP + Lithocholic acid-24glucuronide, CDCA-24G  (cytosol)
   Genes: UGT2A3 or UGT2B7 or UGT2A1 or UGT1A3
   Evidence: PMID 17058234, 23756265, 25210150

220. UDP-Glucuronosyltransferase (UGT) ER (lithocholic acid), EC 2.4.1.17
   lithocholate + UDP-glucuronate -> UDP + Lithocholic acid-24glucuronide, CDCA-24G  (endoplasmic reticulum)
   Genes: UGT2A3 or UGT2B7 or UGT2A1 or UGT1A3
   Evidence: PMID 17058234, 23756265, 25210150

221. UDP-Glucuronosyltransferase (UGT) cytosolic (lithocholic acid), EC 2.4.1.17
   lithocholate + UDP-glucuronate -> UDP + Lithocholic acid-3glucuronide, CDCA-3G  (cytosol)
   Genes: UGT2A3 or UGT2B7 or UGT2A1
   Evidence: PMID 17058234, 23756265, 25210150, 16749861, 10529008, 21995321

222. UDP-Glucuronosyltransferase (UGT) ER (lithocholic acid), EC 2.4.1.17
   lithocholate + UDP-glucuronate -> UDP + Lithocholic acid-3glucuronide, CDCA-3G  (endoplasmic reticulum)
   Genes: UGT2A3 or UGT2B7 or UGT2A1
   Evidence: PMID 17058234, 23756265, 25210150, 16749861, 10529008, 21995321

223. Lithocholic acid sulfotransferase, EC 2.8.2.14
   lithocholate + PAPS -> H+ + PAP + Lithocholic acid 3-sulfate  (cytosol)
   Genes: SULT2A1
   Evidence: PMID 16949895, 19131563, 25210150

224. Taurodeoxycholic acid sulfotransferase, EC 2.8.2.14
   PAPS + taurodeoxycholate -> H+ + PAP + Taurodeoxycholic acid 3-sulfate  (cytosol)
   Genes: SULT2A1
   Evidence: PMID 16949895, 19131563, 25210150

225. alpha-muricholic acid activation
   ATP + CoA + alpha-muricholic acid -> AMP + PPi + alpha-muricholoyl-CoA  (cytosol)
   Evidence: PMID 17404808, 19498215

226. alpha-muricholoyl-CoA hydrolysis
   H2O + alpha-muricholoyl-CoA -> CoA + H+ + alpha-muricholic acid  (cytosol)
   Evidence: PMID 12810727, 6884990

227. cholate-CoA ligase (beta-muricholic acid), EC 6.2.1.7
   ATP + CoA + beta-muricholic acid -> AMP + PPi + beta-muricholoyl-CoA  (cytosol)
   Evidence: PMID 12810727, 6884990

228. beta-muricholoyl-CoA hydrolysis
   H2O + beta-muricholoyl-CoA -> CoA + H+ + beta-muricholic acid  (cytosol)
   Evidence: PMID 12810727, 6884990

229. cholate-CoA ligase (omega-muricholic acid), EC 6.2.1.7
   ATP + CoA + omega-muricholic acid -> AMP + PPi + omega-muricholoyl-CoA  (cytosol)
   Evidence: PMID 12810727, 6884990

230. omega-muricholoyl-CoA hydrolysis
   H2O + omega-muricholoyl-CoA -> CoA + H+ + omega-muricholic acid  (cytosol)
   Evidence: PMID 12810727, 6884990

231. cholate-CoA ligase (dehydrocholic acid), EC 6.2.1.7
   ATP + CoA + dehydrocholic acid -> AMP + PPi + dehydrocholoyl-CoA  (cytosol)
   Evidence: PMID 12810727, 6884990

232. dehydrocholoyl-CoA hydrolysis
   H2O + dehydrocholoyl-CoA -> CoA + H+ + dehydrocholic acid  (cytosol)
   Evidence: PMID 12810727, 6884990

233. glycine to glycodehydrocholic acid conversion
   glycine + dehydrocholoyl-CoA -> CoA + H+ + glycodehydrocholic acid  (cytosol)
   Evidence: PMID 12810727, 6884990

Subsystem: Bile acid biosynthesis